SRR9275180.asm1 (Gibbons-Lab/2021_microbiome_course_data): Nucleotides
Organism: an organism or community that the file does not name
3 reactions and 1 gene.
The model file names no subsystems; reactions are grouped by the subsystem or pathway that their identifiers have in BiGG, VMH, KEGG or MetaCyc, so a group may be only a fragment of its pathway.

- DAMP + DATP ⇌ 2 DADP in the cytosol. Adenylate kinase (d form), encoded by k141_61_49.
- CMP + CTP ⇌ 2 CDP in the cytosol. Adenylate kinase, encoded by k141_61_49.
- CTP + DCMP ⇌ CDP + DCDP in the cytosol. Adenylate kinase, encoded by k141_61_49.